One subsystem of AGORA2 Salmonella enterica subsp enterica serovar Montevideo str 4441 H, a genome-scale metabolic model of Salmonella enterica subsp enterica serovar Montevideo str 4441 H, version 2.01: 8 reactions and 20 genes.

1. N-acetylglutamate synthase, EC 2.3.1.1
   Acetyl-CoA + L-glutamate → N-acetyl-L-glutamate(2-) + CoA + H+  (cytosol)
   Genes: 766761.3.4_1.peg

2. Acetylornithine deacetylase, reversible, EC 3.5.1.14, 3.5.1.16
   N(2)-acetyl-L-ornithine + H2O ⇌ Acetate + Ornithine  (cytosol)
   Genes: 766761.3.1927_8.peg or 766761.3.3270_10.peg or 766761.3.4049_14.peg

3. Glycine Amidinotransferase, Cytosolic, EC 2.1.4.1
   L-arginine + Glycine ⇌ guanidinoacetic acid + Ornithine  (cytosol)
   Genes: SEEM41H_RS15170 or SEEM41H_RS20820 or WP_000130175.1 or SEEM41H_RS18285

4. ornithine carbamoyltransferase, EC 2.1.3.3
   Carbamoyl phosphate + Ornithine ⇌ L-citrulline + H+ + phosphate  (cytosol)
   Genes: 766761.3.1803_21.peg or 766761.3.1809_21.peg

5. Ornithine Decarboxylase, EC 4.1.1.17
   H+ + Ornithine → CO2 + Putrescine  (cytosol)
   Genes: (SEEM41H_RS04110 or WP_000839722.1 or SEEM41H_RS06420 or WP_001292402.1) or (SEEM41H_RS06910 or WP_000132306.1 or WP_000058915.1 or SEEM41H_RS02385)

6. Spermidine Synthase, EC 2.5.1.16
   S-Adenosylmethioninamine + Putrescine → 5-Methylthioadenosine + H+ + Spermidine  (cytosol)
   Genes: SEEM41H_RS19080

7. N-acetyl-g-glutamyl-phosphate reductase, EC 1.2.1.38
   2-acetamido-5-oxopentanoate + NADP+ + phosphate ⇌ N-acetyl-L-gamma-glutamyl phosphate(3-) + H+ + NADPH  (cytosol)
   Genes: 766761.3.4202.peg

8. L-Glutamate 5-Semialdehyde Dehydratase (Spontaneous)
   L-Glutamate 5-semialdehyde → 1-Pyrroline-5-carboxylate + H2O + H+  (cytosol)

Genes: 766761.3.4_1.peg, 766761.3.1927_8.peg, 766761.3.3270_10.peg, 766761.3.4049_14.peg, 766761.3.4202.peg, SEEM41H_RS15170, SEEM41H_RS20820, WP_000130175.1, SEEM41H_RS18285, 766761.3.1803_21.peg, 766761.3.1809_21.peg, SEEM41H_RS04110, WP_000839722.1, SEEM41H_RS06420, WP_001292402.1, SEEM41H_RS06910, WP_000132306.1, WP_000058915.1, SEEM41H_RS02385, SEEM41H_RS19080

Subsystem: Urea cycle